One subsystem of AGORA2 Escherichia coli 180050, a genome-scale metabolic model of Escherichia coli 180050, version 2.01: 13 reactions and 11 genes.

1. ATP:Pantothenate 4-Phosphotransferase, EC 2.7.1.33
   ATP + pantetheine ⇌ ADP + H+ + Pantetheine 4-phosphate  (cytosol)
   Genes: 1116103.3.4434_7.peg
   MetaNetX MNXR5843

2. Phosphopantetheine Adenylyltransferase (Ec 2.7.7.3)
   ATP + H+ + Pantetheine 4-phosphate → Dephospho-CoA + Diphosphate  (cytosol)
   Genes: 1116103.3.4051_15.peg
   MetaNetX MNXR4514

3. Dephospho Coenzyme A Kinase, EC 2.7.1.24
   ATP + Dephospho-CoA → ADP + CoA + H+  (cytosol)
   Genes: 1116103.3.197_12.peg
   Rhea 18248; KEGG R00130; MetaNetX MNXR97762

4. 2 dehydropantoate formaldehyde lyase 3 methyl 2 oxobutanoate forming
   2-Dehydropantoate ⇌ 3-methyl-2-oxobutanoate + formaldehyde  (cytosol)
   Genes: EC180050_RS22410
   MetaNetX MNXR7147

5. 3-methyl-2-oxobutanoate hydroxymethyltransferase, EC 2.1.2.11
   3-methyl-2-oxobutanoate + H2O + 5,10-Methylenetetrahydrofolate → 2-Dehydropantoate + 5,6,7,8-Tetrahydrofolate  (cytosol)
   Genes: 1116103.3.229.peg
   MetaNetX MNXR3626

6. 2-dehydropantoate 2-reductase, EC 1.1.1.169
   2-Dehydropantoate + H+ + NADPH → NADP+ + (R)-Pantoate  (cytosol)
   Genes: 1116103.3.542.peg

7. pantothenate synthase, EC 6.3.2.1
   beta-alanine + ATP + (R)-Pantoate → AMP + H+ + (R)-Pantothenate + Diphosphate  (cytosol)
   Genes: 1116103.3.228.peg
   MetaNetX MNXR4088

8. Pantothenate Kinase, EC 2.7.1.33
   ATP + (R)-Pantothenate → D-4-Phosphopantothenate + ADP + H+  (cytosol)
   Genes: 1116103.3.4434_7.peg
   Rhea 16376; KEGG R03018; MetaNetX MNXR103050

9. Phosphopantothenate-Cysteine Ligase, EC 6.3.2.-, 6.3.2.5
   D-4-Phosphopantothenate + ATP + L-cysteine → N-((R)-4-Phosphopantothenoyl)-L-cysteine + AMP + H+ + Diphosphate  (cytosol)
   Genes: EC180050_RS20500
   Rhea 25159; KEGG R04230; MetaNetX MNXR103120

10. Phosphopantothenoylcysteine Decarboxylase, EC 4.1.1.36
   N-((R)-4-Phosphopantothenoyl)-L-cysteine + H+ → CO2 + Pantetheine 4-phosphate  (cytosol)
   Genes: 1116103.3.4056.peg
   Rhea 16796; KEGG R03269; MetaNetX MNXR103098

11. (R)-4-Phosphopantothenate:L-Cysteine Ligase Ec:6.3.2.5
   D-4-Phosphopantothenate + CTP + L-cysteine → N-((R)-4-Phosphopantothenoyl)-L-cysteine + CMP + H+ + Diphosphate  (cytosol)
   Genes: 1116103.3.4056.peg
   MetaNetX MNXR4400

12. acyl-carrier protein synthase, EC 2.7.8.7
   apoprotein + CoA → acyl carrier protein + H+ + adenosine 3,5-bismonophosphate(4-)  (cytosol)
   Genes: EC180050_RS14610
   MetaNetX MNXR81542

13. [acyl-carrier-protein] phosphodiesterase, EC 3.1.4.14
   acyl carrier protein + H2O → apoprotein + H+ + Pantetheine 4-phosphate  (cytosol)
   Genes: EC180050_RS02645
   MetaNetX MNXR81549

Genes: EC180050_RS22410, EC180050_RS14610, EC180050_RS02645, 1116103.3.197_12.peg, 1116103.3.542.peg, 1116103.3.229.peg, 1116103.3.228.peg, 1116103.3.4434_7.peg, 1116103.3.4056.peg, EC180050_RS20500, 1116103.3.4051_15.peg

Subsystem: CoA synthesis